Cardiolipin Biosynthesis CL(15:0/18:0/18:3(9Z,12Z,15Z)/18:3(9Z,12Z,15Z)) (SMP0097976, PW098999)

Organism: Drosophila melanogaster
Category: Metabolic

Summary
Cardiolipin (CL) is an important component of the inner mitochondrial membrane where it constitutes about 20% of the total lipid composition. It is essential for the optimal function of numerous enzymes that are involved in mitochondrial energy metabolism (Wikipedia). Cardiolipin biosynthesis occurs mainly in the mitochondria, but there also exists an alternative synthesis route for CDP-diacylglycerol that takes place in the endoplasmic reticulum. This second route may supplement this pathway. All membrane-localized enzymes are coloured dark green in the image. First, dihydroxyacetone phosphate (or glycerone phosphate) from glycolysis is used by the cytosolic enzyme glycerol-3-phosphate dehydrogenase [NAD(+)] to synthesize sn-glycerol 3-phosphate. Second, the mitochondrial outer membrane enzyme glycerol-3-phosphate acyltransferase esterifies an acyl-group to the sn-1 position of sn-glycerol 3-phosphate to form 1-acyl-sn-glycerol 3-phosphate (lysophosphatidic acid or LPA). Third, the enzyme 1-acyl-sn-glycerol-3-phosphate acyltransferase converts LPA into phosphatidic acid (PA or 1,2-diacyl-sn-glycerol 3-phosphate) by esterifying an acyl-group to the sn-2 position of the glycerol backbone. PA is then transferred to the inner mitochondrial membrane to continue cardiolipin synthesis. Fourth, magnesium-dependent phosphatidate cytidylyltransferase catalyzes the conversion of PA into CDP-diacylglycerol. Fifth, CDP-diacylglycerol--glycerol-3-phosphate 3-phosphatidyltransferase synthesizes phosphatidylglycerophosphate (PGP). Sixth, phosphatidylglycerophosphatase and protein-tyrosine phosphatase dephosphorylates PGP to form phosphatidylglycerol (PG). Last, cardiolipin synthase catalyzes the synthesis of cardiolipin by transferring a phosphatidyl group from a second CDP-diacylglycerol to PG. It requires a divalent metal cation cofactor.

Proteins
Phosphatidate cytidylyltransferase (CdsA-RA, B6IDT4); BcDNA.GH07066 (mino, Q9Y137); 1-acyl-sn-glycerol-3-phosphate acyltransferase (Agpat1, Q9VYJ4); Glycerol-3-phosphate dehydrogenase [NAD(+)], cytoplasmic (Gpdh, Q9VML0); CDP-diacylglycerol--glycerol-3-phosphate 3-phosphatidyltransferase (PL D, Q9VE36); Phosphatidylglycerophosphatase and protein-tyrosine phosphatase 1 (PTPMT1, Q9VCI6); Probable cardiolipin synthase (CMP-forming) (CLS, Q9VBN4)

Metabolites
CDP-DG(15:0/18:0); CDP-DG(18:3(9Z,12Z,15Z)/18:3(9Z,12Z,15Z)); CL(15:0/18:0/18:3(9Z,12Z,15Z)/18:3(9Z,12Z,15Z)); Coenzyme A; Cytidine monophosphate; Cytidine triphosphate; Dihydroxyacetone phosphate; Glycerol 3-phosphate; Hydrogen Ion; LPA(15:0/0:0); NAD; NADH; PA(15:0/18:0); PG(15:0/18:0); PGP(15:0/18:0); Pentadecanoyl-CoA; Phosphate; Pyrophosphate; Stearoyl-CoA; Water

Reactions and transport
1. NADH + Dihydroxyacetone phosphate + Hydrogen Ion => NAD + Glycerol 3-phosphate; enzyme: Glycerol-3-phosphate dehydrogenase [NAD(+)], cytoplasmic (Gpdh)
2. Pentadecanoyl-CoA + Glycerol 3-phosphate => Coenzyme A + LPA(15:0/0:0); enzyme: BcDNA.GH07066 (mino)
3. Stearoyl-CoA + LPA(15:0/0:0) => PA(15:0/18:0) + Coenzyme A; enzyme: 1-acyl-sn-glycerol-3-phosphate acyltransferase (Agpat1)
4. Transport: PA(15:0/18:0) [Mitochondrial Outer Membrane] => PA(15:0/18:0) [Mitochondrial Inner Membrane]
5. PA(15:0/18:0) + Cytidine triphosphate => CDP-DG(15:0/18:0) + Pyrophosphate; enzyme: Phosphatidate cytidylyltransferase (CdsA-RA); EC 2.7.7.41
6. CDP-DG(15:0/18:0) + Glycerol 3-phosphate => Cytidine monophosphate + PGP(15:0/18:0); enzyme: CDP-diacylglycerol--glycerol-3-phosphate 3-phosphatidyltransferase (PL D); EC 2.7.8.5
7. Water + PGP(15:0/18:0) => PG(15:0/18:0) + Phosphate; enzyme: Phosphatidylglycerophosphatase and protein-tyrosine phosphatase 1 (PTPMT1)
8. CDP-DG(18:3(9Z,12Z,15Z)/18:3(9Z,12Z,15Z)) + PG(15:0/18:0) => CL(15:0/18:0/18:3(9Z,12Z,15Z)/18:3(9Z,12Z,15Z)) + Cytidine monophosphate; enzyme: Probable cardiolipin synthase (CMP-forming) (CLS)

Linked pathways
Glycolysis via Dihydroxyacetone phosphate